Porphyrin and chlorophyll metabolism in an organism or community that the file does not name
Subsystem of bigg_universe (cdanielmachado/carveme), a genome-scale metabolic model of an organism or community that the file does not name. It holds 111 reactions.
The model file names no subsystems; reactions are grouped by the subsystem or pathway that their identifiers have in BiGG, VMH, KEGG or MetaCyc, so a group may be only a fragment of its pathway.

1. Chlorophyll a synthase (geranylgeranyl) (CHLASG), EC 2.5.1.62
   Chlorophyllide a + Geranylgeranyl diphosphate ⇌ Geranylgeranyl-Chlorophyllide a + H+ + Diphosphate  (thylakoid)
   MetaNetX MNXR96675

2. Geranylgeranyl-chlorophyllide a reductase (GGCHLDAR), EC 1.3.1.83
   Geranylgeranyl-Chlorophyllide a + 3 H+ + 3 NADPH ⇌ Chlorophyll a + 3 NADP+  (thylakoid)
   MetaNetX MNXR100109

3. Chlorophyll a demetalase (CHLADMT)
   Chlorophyll a + H+ ⇌ Magnesium + Pheophytin a  (thylakoid)
   KEGG R08584; MetaNetX MNXR138167

4. Chlorophyll a epimerase (CHLAE)
   Chlorophyll a ⇌ Chlorophyll a'  (thylakoid)
   MetaNetX MNXR96673

5. Chlorophyll a synthase (phytyl) (CHLASP), EC 2.5.1.62
   Chlorophyllide a + Phytyl diphosphate ⇌ Chlorophyll a + H+ + Diphosphate  (thylakoid)
   Rhea 17317, 17318; MetaNetX MNXR96676

6. Chlorophyll b synthase (geranylgeranyl) (CHLBSG)
   Chlorophyllide b + Geranylgeranyl diphosphate ⇌ Geranylgeranyl-Chlorophyllide b + H+ + Diphosphate  (thylakoid)
   MetaNetX MNXR96678

7. Geranylgeranyl-chlorophyllide b reductase (GGCHLDBR)
   Geranylgeranyl-Chlorophyllide b + 3 H+ + 3 NADPH ⇌ Chlorophyll b + 3 NADP+  (thylakoid)
   MetaNetX MNXR100110

8. Chlorophyll b synthase (phytyl) (CHLBSP), EC 2.5.1.62
   Chlorophyllide b + Phytyl diphosphate ⇌ Chlorophyll b + H+ + Diphosphate  (thylakoid)
   KEGG R09067; MetaNetX MNXR96679

9. Cob(I)yrinic acid a,c-diamide adenosyltransferase (CYRDAAT), EC 2.5.1.17
   ATP + Cob(I)yrinate a,c diamide + H+ ⇌ Adenosyl cobyrinate diamide + Inorganic triphosphate  (cytosol)
   MetaNetX MNXR96982

10. Heme A synthase (HEMEAS_1), EC 1.3
   H2O + Heme O C49H56FeN4O5 + 2 NAD+ ⇌ 2 H+ + Heme A C49H55FeN4O6 + 2 NADH  (cytosol)
   KEGG R07412; MetaNetX MNXR100591

11. Heme c ligase (mitochondria) (HEMELm), EC 4.4.1.17
   Apocytochrome c + Protoheme ⇌ Cytochrome c  (mitochondria)
   KEGG R02480; MetaNetX MNXR138510

12. Heme O synthase  mitochondrial (HEMEOSm), EC 2.5.1.-
   Farnesyl diphosphate + H2O + Protoheme ⇌ Heme O C49H56FeN4O5 + Diphosphate  (mitochondria)
   Rhea 28070, 28071; KEGG R07411; MetaNetX MNXR100596

13. Heme a synthase (mitochondria) (HEMEASM_m)
   H2O + Heme O C49H56FeN4O5 + 2 NADP+ ⇌ 2 H+ + Heme A C49H55FeN4O6 + 2 NADPH  (mitochondria)

14. Heme a synthase (mitochondria) (HEMEASm), EC 1.3
   H2O + Heme O C49H56FeN4O5 ⇌ 5 H+ + Heme A C49H55FeN4O6  (mitochondria)
   KEGG R07412; MetaNetX MNXR100591

15. Heme O monooxygenase  mitochondrial (HEMEOMOm)
   Heme O C49H56FeN4O5 + NADH + O2 ⇌ H2O + Heme A C49H55FeN4O6 + NAD+  (mitochondria)
   MetaNetX MNXR100595

16. Heme o synthase (mitochondria) (HEMEOSm_1), EC 2.5.1.-
   Farnesyl diphosphate + H2O + Protoheme ⇌ H+ + Heme O C49H56FeN4O5 + Diphosphate  (mitochondria)
   Rhea 28070, 28071; KEGG R07411; MetaNetX MNXR100596

17. Ferrocytochrome oxygenase (HOXG_c), EC 1.14.99.3
   3 FADH2 + 2 H+ + 3 O2 + Protoheme ⇌ Biliverdin cytosol + Carbon monoxide + 3 FAD + Fe2+ + 3 H2O  (cytosol)

18. Heme oxygenase 1 (ferredoxin utilizing) (HOXGfx)
   6 Reduced ferredoxin + 8 H+ + 3 O2 + Protoheme ⇌ Biliverdin cytosol + Carbon monoxide + 6 Oxidized ferredoxin + Fe2+ + 3 H2O  (cytosol)

19. Phycocyanobilin:ferredoxin oxidoreductase (PHYFXOR)
   Biliverdin cytosol + 4 Reduced ferredoxin + 4 H+ ⇌ 4 Oxidized ferredoxin + (3Z)-Phycocyanobilin  (cytosol)

20. Light independent protochlorophyllide oxidoreductase (DPOR)
   2 ATP + 2 Reduced ferredoxin + 2 H2O + Protochlorophyllide ⇌ 2 ADP + Chlorophyllide a + 2 Oxidized ferredoxin + 2 Phosphate  (cytosol)

21. Chlorophyll a synthase (CHPHYS), EC 2.5.1.62
   Chlorophyllide a + H+ + Phytyl diphosphate ⇌ Chlorophyll a + Diphosphate  (cytosol)
   Rhea 17317, 17318; MetaNetX MNXR96676

22. Chlorophyll Mg dechelatase (CHLADMT_1)
   Chlorophyll a + 2 H+ ⇌ Magnesium + Pheophytin a  (cytosol)

23. Mg-protoporphyrin IX magnesium-lyase (MPML), EC 6.6.1.1
   ATP + H2O + Magnesium + Protoporphyrin ⇌ ADP + 3 H+ + Magnesium protoporphyrin + Phosphate  (cytosol)
   Rhea 13961, 13962; KEGG R03877; MetaNetX MNXR101721

24. S-adenosyl-L-methionine magnesium-protoporphyrin-IX O-methyltransferase (MPOMT), EC 2.1.1.11
   S-Adenosyl-L-methionine + Magnesium protoporphyrin ⇌ S-Adenosyl-L-homocysteine + Magnesium protoporphyrin monomethyl ester  (cytosol)
   Rhea 17809, 17810; KEGG R04237; MetaNetX MNXR101728

25. S-adenosyl-L-methionine magnesium-protoporphyrin-IX O-methyltransferase (MPOMT_1)
   S-Adenosyl-L-methionine + Magnesium protoporphyrin ⇌ S-Adenosyl-L-homocysteine + Magnesium protoporphyrin IX monomethyl ester  (cytosol)

26. Precorrin-4 C11-methyltransferase (PC11M), EC 2.1.1.133
   S-Adenosyl-L-methionine + Precorrin 4 ⇌ S-Adenosyl-L-homocysteine + H+ + Precorrin 5  (cytosol)
   Rhea 22012, 22013; KEGG R05181; MetaNetX MNXR138686

27. Precorrin-3B C17-methyltransferase (PC17M), EC 2.1.1.131
   S-Adenosyl-L-methionine + Precorrin 3B ⇌ S-Adenosyl-L-homocysteine + 3 H+ + Precorrin 4  (cytosol)
   Rhea 12761, 12762; KEGG R05180; MetaNetX MNXR138687

28. Precorrin-2 C20-methyltransferase (PC20M), EC 2.1.1.130
   S-Adenosyl-L-methionine + Dihydrosirohydrochlorin ⇌ S-Adenosyl-L-homocysteine + H+ + Precorrin 3 A  (cytosol)
   Rhea 16841, 16842; KEGG R03948; MetaNetX MNXR102394

29. Precorrin-6Y C5,15-methyltransferase (decarboxylating) (PC6YM), EC 2.1.1.132
   2 S-Adenosyl-L-methionine + Precorrin 6B ⇌ 2 S-Adenosyl-L-homocysteine + CO2 + 2 H+ + Precorrin 8  (cytosol)
   Rhea 17477, 17478; KEGG R05149; MetaNetX MNXR109355

30. Precorrin 3A + Oxygen <=> Precorrin 3B (R05217)
   H+ + 0.5 O2 + Precorrin 3 A ⇌ Precorrin 3B  (cytosol)
   MetaNetX MNXR138735

31. Magnesium-protoporphyrin-IX 13-monomethyl ester,NADPH oxygen oxidoreductase (hydroxylating) (MPOMC1_1)
   H+ + Magnesium protoporphyrin IX monomethyl ester + NADPH + O2 ⇌ H2O + 13(1)-Hydroxy-magnesium-protoporphyrin IX 13-monomethyl ester + NADP+  (cytosol)

32. magnesium-protoporphyrin-IX 13-monomethyl ester,NADPH oxygen oxidoreductase (hydroxylating) (MPOMC1), EC 1.14.13.81
   H+ + Magnesium protoporphyrin monomethyl ester + NADPH + O2 ⇌ H2O + 13(1)-Hydroxy-magnesium-protoporphyrin IX 13-monomethyl ester + NADP+  (cytosol)
   Rhea 24272, 24273; KEGG R06265; MetaNetX MNXR101723

33. magnesium-protoporphyrin-IX 13-monomethyl ester,NADPH h2o oxidoreductase (hydroxylating) (MPOMC2)
   H2O + Magnesium protoporphyrin monomethyl ester + NADP+ ⇌ H+ + 13(1)-Hydroxy-magnesium-protoporphyrin IX 13-monomethyl ester + NADPH  (cytosol)
   MetaNetX MNXR101724

34. Magnesium-protoporphyrin-IX 13-monomethyl ester,NADPH oxygen oxidoreductase (hydroxylating) (MPOMMM), EC 1.14.13.81
   H+ + 13(1)-Hydroxy-magnesium-protoporphyrin IX 13-monomethyl ester + NADPH + O2 ⇌ 2 H2O + NADP+ + 13(1)-Oxo-magnesium-protoporphyrin IX 13-monomethyl ester  (cytosol)
   Rhea 20541, 20542; KEGG R06266; MetaNetX MNXR101719

35. Magnesium-protoporphyrin-IX 13-monomethyl ester,NADPH (MPOMMM2)
   13(1)-Hydroxy-magnesium-protoporphyrin IX 13-monomethyl ester + NADP+ ⇌ H+ + NADPH + 13(1)-Oxo-magnesium-protoporphyrin IX 13-monomethyl ester  (cytosol)
   MetaNetX MNXR101725

36. Magnesium-protoporphyrin-IX 13-monomethyl ester NADPH oxygen oxidoreductase (hydroxylating) (MPOMOR), EC 1.14.13.81
   H+ + NADPH + O2 + 13(1)-Oxo-magnesium-protoporphyrin IX 13-monomethyl ester ⇌ Divinylprotochlorophyllide + 2 H2O + NADP+  (cytosol)
   Rhea 16753, 16754; KEGG R06267; MetaNetX MNXR101720

37. Divinyl protochlorophyllide a 8-vinyl-reductase (DVOCHR), EC 1.3.1.75
   Divinylprotochlorophyllide + H+ + NADPH ⇌ NADP+ + Protochlorophyllide  (cytosol)
   Rhea 48884, 48885; KEGG R06896; MetaNetX MNXR123451

38. Divinyl protochlorophyllide a 8-vinyl-reductase (DVOCHR_1)
   Divinylprotochlorophyllide a + H+ + NADPH ⇌ NADP+ + Protochlorophyllide  (cytosol)

39. Protochlorophyllide excitation (430nm photon) (PCHLDA430)
   Protochlorophyllide [cytosol] + Photon (420nm-440nm) [extracellular space] ⇌ Excited protochlorophyllide [cytosol]

40. Light dependent protochlorophyllide oxidoreductase (LPOR)
   H+ + NADPH + Excited protochlorophyllide ⇌ Chlorophyllide a + NADP+  (cytosol)

41. Protochlorophyllide oxidoreductase (POR_1), EC 1.3.1.33
   H+ + NADPH + Protochlorophyllide ⇌ Chlorophyllide a + NADP+  (cytosol)
   Rhea 11132, 11133; MetaNetX MNXR103065

42. Protochlorophyllide excitation (650nm photon) (PCHLDA650)
   Protochlorophyllide [cytosol] + Photon (640nm-660nm) [extracellular space] ⇌ Excited protochlorophyllide [cytosol]

43. magnesium-protoporphyrin-IX 13-monomethyl ester,NADPH (MPOMOR2)
   NADP+ + 13(1)-Oxo-magnesium-protoporphyrin IX 13-monomethyl ester ⇌ Divinylprotochlorophyllide + H+ + NADPH  (cytosol)
   MetaNetX MNXR138639

44. Magnesium-protoporphyrin-IX 13-monomethyl ester NADPH oxygen oxidoreductase (hydroxylating) (MPOMOR_1)
   H+ + NADPH + O2 + 13(1)-Oxo-magnesium-protoporphyrin IX 13-monomethyl ester ⇌ Divinylprotochlorophyllide a + 2 H2O + NADP+  (cytosol)

45. Pheophytin pheophorbide hydrolase (PHEOASE)
   H2O + Pheophytin a ⇌ H+ + Pheophorbide a + Phytol  (cytosol)

46. Pheophorbide a oxygenase (PHEOX_1)
   2 Reduced ferredoxin + 2 H+ + O2 + Pheophorbide a ⇌ 2 Oxidized ferredoxin + Red chlorophyll catabolite  (cytosol)

47. Phytol kinase (PHYTK)
   ATP + CTP + Phytol ⇌ ADP + CDP + H+ + Phytyl diphosphate  (cytosol)

48. Transferrin: NAD+ oxidoreductase (TRNFE)
   2 Iron (Fe3+) + NADH ⇌ 2 Fe2+ + H+ + NAD+  (cytosol)

49. PC2DHG
   Dihydrosirohydrochlorin + H+ + NADP+ ⇌ NADPH + Sirohydrochlorin  (cytosol)

50. Sirohydrochlorin dehydrogenase (SHCHD)
   Dihydrosirohydrochlorin + NADP+ ⇌ H+ + NADPH + Sirohydrochlorin  (cytosol)
   MetaNetX MNXR102395

51. Precorrin-6A reductase (PC6AR), EC 1.3.1.54
   H+ + NADPH + Precorrin 6A ⇌ NADP+ + Precorrin 6B  (cytosol)
   Rhea 23408, 23409; KEGG R05150; MetaNetX MNXR138688

52. Protoporphyrinogen oxidase (aerobic) (PPPGO2_1)
   3 O2 + Protoporphyrinogen IX ⇌ 3 Hydrogen peroxide + Protoporphyrin  (cytosol)

53. Hydrogenobyrinate  <=> Hydrogenobyrinate a,c diamide (R05224)
   2 ATP + 2 L-Glutamine + H2O + Hydrogenobyrinate ⇌ 2 ADP + 2 L-Glutamate + H+ + Hydrogenobyrinate a,c diamide + Diphosphate  (cytosol)
   MetaNetX MNXR103405

54. Hydrogenobyrinate  <=> Hydrogenobyrinate a,c diamide (R05224_1)
   2 ATP + Reduced ferredoxin + 2 L-Glutamine + H2O + Hydrogenobyrinate ⇌ 2 ADP + Oxidized ferredoxin + 2 L-Glutamate + H+ + Hydrogenobyrinate a,c diamide + Diphosphate  (cytosol)
   MetaNetX MNXR103406

55. Uroporphyrinogen decarboxylase (uroporphyrinogen I) (UPPDC2), EC 4.1.1.37
   4 H+ + Uroporphyrinogen I ⇌ 4 CO2 + Coproporphyrinogen I  (cytosol)
   Rhea 31239, 31240; KEGG R04972; MetaNetX MNXR105141

56. Fe(II):oxygen oxidoreductase Porphyrin and chlorophyll metabolism EC:1.16.3.1 (r0016)
   4 Fe2+ + 4 H+ + O2 ⇌ 4 Iron (Fe3+) + 2 H2O  (extracellular space)
   Rhea 11148, 11149; KEGG R00078; MetaNetX MNXR99561

57. Apoferritin Fe3-loading reaction (spontaneous) (APOFETNs)
   Apoferritin + Iron (Fe3+) ⇌ Transferrin[Fe(III)]2  (chloroplast)
   MetaNetX MNXR95889

58. Transferrin[Fe(II)]2:NAD+ oxidoreductase (TFENFEOR), EC 1.16.1.2
   H+ + NADH + Transferrin[Fe(III)]2 ⇌ NAD+ + Transferrin[Fe(II)]2  (chloroplast)
   KEGG R04123; MetaNetX MNXR104797

59. Release of Fe(II) from transferrin (FE2TFENR)
   Transferrin[Fe(II)]2 ⇌ Apotransferrin + Fe2+  (chloroplast)
   MetaNetX MNXR99503

60. Ferrochelatase (FCLT_1), EC 4.99.1.1
   Fe2+ + Protoporphyrin ⇌ Protoheme  (chloroplast)
   Rhea 22584, 22585; KEGG R00310; MetaNetX MNXR99471

61. Ferrochelatase (FCLT_h), EC 4.99.1.1
   Fe2+ + Protoporphyrin ⇌ 2 H+ + Protoheme  (chloroplast)

62. Heme c ligase (chloroplast) (HEMELh), EC 4.4.1.17
   Apocytochrome c + Protoheme ⇌ Cytochrome c  (chloroplast)
   KEGG R02480; MetaNetX MNXR138510

63. Heme oxygenase (HOXG_1), EC 1.14.99.3
   3 H+ + 3 NADPH + 3 O2 + Protoheme ⇌ Biliverdin cytosol + Carbon monoxide + Fe2+ + 3 H2O + 3 NADP+  (chloroplast)
   MetaNetX MNXR100681

64. Biliverdin reductase (nad(p)h) (BILIRED_1), EC 1.3.1.24
   Biliverdin cytosol + H+ + NADPH ⇌ Bilirubin cytosol + NADP+  (chloroplast)
   Rhea 15793, 15794; KEGG R02393; MetaNetX MNXR96259

65. 15,16-dihydrobiliverdin:ferredoxin oxidoreductase (DHBILVOX_h)
   Biliverdin cytosol + 2 Reduced ferredoxin + 2 H+ ⇌ 15,16-Dihydrobiliverdin + 2 Oxidized ferredoxin  (chloroplast)

66. Phycoerythrobilin:ferredoxin oxidoreductase (PHYEBILIN_h)
   15,16-Dihydrobiliverdin + 2 Reduced ferredoxin + 2 H+ ⇌ 2 Oxidized ferredoxin + (3Z)-Phycoerythrobilin  (chloroplast)

67. Ferroxidase (FERO), EC 1.16.3.1
   4 Fe2+ + 4 H+ + O2 ⇌ 4 Iron (Fe3+) + 2 H2O  (chloroplast)
   Rhea 11148, 11149; KEGG R00078; MetaNetX MNXR99561

68. Sirohydrochlorin ferrochelatase (SHCHF_1), EC 4.99.1.4
   Fe2+ + Sirohydrochlorin ⇌ Siroheme  (chloroplast)
   Rhea 24360, 24361; KEGG R02864; MetaNetX MNXR104375

69. Chlorophyllase (CHLASE), EC 3.1.1.14
   Chlorophyll a + H2O ⇌ Chlorophyllide a + Phytol  (chloroplast)
   Rhea 38011, 38012; MetaNetX MNXR96674

70. Chlorophyllide a demetalase (CHLDADMT)
   Chlorophyllide a ⇌ Magnesium + Pheophorbide a  (chloroplast)
   MetaNetX MNXR138168

71. Mg-protoporphyrin IX magnesium-lyase (MPML_1), EC 6.6.1.1
   ATP + H2O + Magnesium + Protoporphyrin ⇌ ADP + H+ + Magnesium protoporphyrin + Phosphate  (chloroplast)
   Rhea 13961, 13962; KEGG R03877; MetaNetX MNXR101721

72. Mg-protoporphyrin IX magnesium-lyase (MPML_h), EC 6.6.1.1
   ATP + H2O + Magnesium + Protoporphyrin ⇌ ADP + 3 H+ + Magnesium protoporphyrin + Phosphate  (chloroplast)

73. S-adenosyl-L-methionine:Mg-protoporphyrin IX methyltransferase (MPMT)
   S-Adenosyl-L-methionine + Magnesium protoporphyrin ⇌ S-Adenosyl-L-homocysteine + H+ + Magnesium protoporphyrin IX monomethyl ester  (chloroplast)
   MetaNetX MNXR101722

74. S-adenosyl-L-methionine:Mg-protoporphyrin IX methyltransferase (MPMT_h)
   S-Adenosyl-L-homocysteine + Magnesium protoporphyrin IX monomethyl ester ⇌ S-Adenosyl-L-methionine + Magnesium protoporphyrin  (chloroplast)

75. Uroporphyrinogen methyltransferase (UPP3MT_1), EC 2.1.1.107
   2 S-Adenosyl-L-methionine + Uroporphyrinogen III ⇌ 2 S-Adenosyl-L-homocysteine + Dihydrosirohydrochlorin + 2 H+  (chloroplast)
   Rhea 32459, 32460; KEGG R03194; MetaNetX MNXR105137

76. Precorrin 2 dehydrogenase (PC2D)
   Dihydrosirohydrochlorin + H+ + NADP+ ⇌ NADPH + Sirohydrochlorin  (chloroplast)
   MetaNetX MNXR102395

77. Mg-protoporphyrin IX monomethyl ester (oxidative) cyclase I (MPMECY1)
   H+ + Magnesium protoporphyrin IX monomethyl ester + NADPH + O2 ⇌ H2O + 13(1)-Hydroxy-magnesium-protoporphyrin IX 13-monomethyl ester + NADP+  (chloroplast)
   MetaNetX MNXR101718

78. Mg-protoporphyrin IX monomethyl ester (oxidative) cyclase II (MPMECY2), EC 1.14.13.81
   2 H+ + 13(1)-Hydroxy-magnesium-protoporphyrin IX 13-monomethyl ester + NADPH + O2 ⇌ 2 H2O + NADP+ + 13(1)-Oxo-magnesium-protoporphyrin IX 13-monomethyl ester  (chloroplast)
   Rhea 20541, 20542; KEGG R06266; MetaNetX MNXR101719

79. Mg-protoporphyrin IX monomethyl ester (oxidative) cyclase III (MPMECY3)
   NADPH + O2 + 13(1)-Oxo-magnesium-protoporphyrin IX 13-monomethyl ester ⇌ Divinylprotochlorophyllide a + 2 H2O + NADP+  (chloroplast)
   MetaNetX MNXR138638

80. Chlorophyll C2 synthase (CHLPC2S_h)
   Divinylprotochlorophyllide a + NADP+ + Light ⇌ Chlorophyll c2 + H+ + NADPH  (chloroplast)

81. Divinylprotochlorophyllide oxidoreductase (light-dependent, 450 nm) (DVPCHLD450OR)
   Divinylprotochlorophyllide a + H+ + NADPH + Photon (417 to 472 nm, indigo/blue) ⇌ Divinyl chlorophyllide a + NADP+  (chloroplast)
   MetaNetX MNXR138259

82. Divinyl chlorophyllide vinyl-reductase (DVCHLDR), EC 1.3.1.75
   Divinyl chlorophyllide a + H+ + NADPH ⇌ Chlorophyllide a + NADP+  (chloroplast)
   Rhea 14449, 14450; MetaNetX MNXR97824

83. Chlorophyllide a oxidase (CHLDAO)
   Chlorophyllide a + O2 ⇌ Chlorophyllide b + H2O  (chloroplast)
   MetaNetX MNXR96683

84. Chlorophyll A synthase (CHLPAS_h)
   Chlorophyllide a + Phytyl diphosphate ⇌ Chlorophyll a + Diphosphate  (chloroplast)

85. Protochlorophyllide oxidoreductase (light-dependent, 450 nm) (PCHLD450OR)
   H+ + NADPH + Protochlorophyllide a + Photon (417 to 472 nm, indigo/blue) ⇌ Chlorophyllide a + NADP+  (chloroplast)
   MetaNetX MNXR102403

86. Protochlorophyllide oxidoreductase (light-dependent, 648 nm) (PCHLD646OR)
   H+ + NADPH + Protochlorophyllide a + Photon (608 to 666 nm, orange/red) ⇌ Chlorophyllide a + NADP+  (chloroplast)
   MetaNetX MNXR102404

87. Protochlorophyllide oxidoreductase (light-dependent) (PCHLDOR_h)
   H+ + NADPH + Protochlorophyllide a + Light ⇌ Chlorophyllide a + NADP+  (chloroplast)

88. Protochlorophyllide reductase (light-independent) (PCHLDR)
   ATP + H2O + H+ + Protochlorophyllide a ⇌ ADP + Chlorophyllide a + Phosphate  (chloroplast)
   MetaNetX MNXR102405

89. Divinylprotochlorophyllide oxidoreductase (light-dependent, 648 nm) (DVPCHLD646OR)
   Divinylprotochlorophyllide a + H+ + NADPH + Photon (608 to 666 nm, orange/red) ⇌ Divinyl chlorophyllide a + NADP+  (chloroplast)
   MetaNetX MNXR138260

90. Divinylprotochlorophyllide oxidoreductase (light-dependent) (DVPCHLDOR_h)
   Divinylprotochlorophyllide a + H+ + NADPH + Light ⇌ Divinyl chlorophyllide a + NADP+  (chloroplast)

91. Divinylprotochlorophyllide vinyl-reductase (DVPCHLDR)
   Divinylprotochlorophyllide a + H+ + NADPH ⇌ NADP+ + Protochlorophyllide a  (chloroplast)
   MetaNetX MNXR138261

92. Chlorophyll C1 synthase (CHLPC1S_h)
   NADP+ + Protochlorophyllide a + Light ⇌ Chlorophyll c1 + H+ + NADPH  (chloroplast)

93. Magnesium-protoporphyrin-IX 13-monomethyl ester,NADPH:oxygen oxidoreductase (MPOXR_h)
   3 H+ + Magnesium protoporphyrin IX monomethyl ester + 3 NADPH + 3 O2 ⇌ Divinylprotochlorophyllide a + 5 H2O + 3 NADP+  (chloroplast)

94. Pheophorbide demethoxycarbonylase (PHPHBDDMC)
   3 H+ + Pheophorbide a ⇌ Methyl formate + Pyropheophorbide a  (chloroplast)
   MetaNetX MNXR138704

95. Coproporphyrinogen I oxidase (CPP1O)
   Coproporphyrinogen I + NADP+ ⇌ Coproporphyrin I + 5 H+ + NADPH  (chloroplast)
   MetaNetX MNXR96878

96. Coproporphyrinogen III oxidase (CPP3O)
   Coproporphyrinogen III + 6 NADP+ ⇌ Coproporphyrin III + 6 NADPH  (chloroplast)
   MetaNetX MNXR96879

97. Coproporphyrinogen III oxidase (O2 required) (CPPPGO_1), EC 1.3.3.3
   Coproporphyrinogen III + 2 H+ + 2 O2 ⇌ 2 CO2 + 2 Hydrogen peroxide + Protoporphyrinogen IX  (chloroplast)
   MetaNetX MNXR96883

98. Protoporphyrinogen IX oxidase (PPPGO_1), EC 1.3.3.4
   3 O2 + Protoporphyrinogen IX ⇌ 3 Hydrogen peroxide + Protoporphyrin  (chloroplast)
   Rhea 25576, 25577; KEGG R03222; MetaNetX MNXR103132

99. Glutamate-1-semialdehyde aminotransferase (G1SAT_1), EC 5.4.3.8
   L-Glutamate 1-semialdehyde ⇌ 5-Amino-4-oxopentanoate + H+  (chloroplast)
   Rhea 14265, 14266; KEGG R02272; MetaNetX MNXR99850

100. Glutamate-1-semialdehyde aminotransferase (G1SAT_h), EC 5.4.3.8
   5-Amino-4-oxopentanoate ⇌ L-Glutamate 1-semialdehyde  (chloroplast)

101. Glutamyl-tRNA reductase (GLUTRR_1), EC 1.2.1.70
   L-Glutamyl-tRNA(Glu) + H+ + NADPH ⇌ L-Glutamate 1-semialdehyde + NADP+ + TRNA (Glu)  (chloroplast)
   KEGG R04109; MetaNetX MNXR100294

102. Glutamyl-tRNA synthetase (GLUTRS_1), EC 6.1.1.17, 6.1.1.24
   ATP + L-Glutamate + TRNA (Glu) ⇌ AMP + L-Glutamyl-tRNA(Glu) + Diphosphate  (chloroplast)
   KEGG R05578; MetaNetX MNXR100295

103. Porphobilinogen synthase (PPBNGS_1), EC 4.2.1.24
   2 5-Amino-4-oxopentanoate + H+ ⇌ 2 H2O + Porphobilinogen  (chloroplast)
   Rhea 24064, 24065; KEGG R00036; MetaNetX MNXR103095

104. Porphobilinogen deaminase (PPBNGD), EC 2.5.1.61, 4.3.1.8
   H2O + 4 Porphobilinogen ⇌ Hydroxymethylbilane + 4 Ammonium  (chloroplast)
   Rhea 13185, 13186; KEGG R00084; MetaNetX MNXR100658

105. Uroporphyrinogen I synthase (UPP1S)
   Hydroxymethylbilane ⇌ H2O + Uroporphyrinogen I  (chloroplast)
   KEGG R03166; MetaNetX MNXR105136

106. Uroporphyrinogen I reductase (UPP1R)
   NADPH + Uroporphyrinogen I ⇌ 7 H+ + NADP+ + Uroporphyrin I  (chloroplast)
   MetaNetX MNXR105135

107. Uroporphyrinogen decarboxylase (uroporphyrinogen I) (UPPDC2_1), EC 4.1.1.37
   4 H+ + Uroporphyrinogen I ⇌ 4 CO2 + Coproporphyrinogen I  (chloroplast)
   Rhea 31239, 31240; KEGG R04972; MetaNetX MNXR105141

108. Uroporphyrinogen III synthase (UPP3S_1), EC 4.2.1.75
   Hydroxymethylbilane ⇌ H2O + Uroporphyrinogen III  (chloroplast)
   Rhea 18965, 18966; KEGG R03165; MetaNetX MNXR105139

109. Uroporphyrinogen III oxidase (UPP3O)
   NADP+ + Uroporphyrinogen III ⇌ 5 H+ + NADPH + Uroporphyrin III  (chloroplast)
   MetaNetX MNXR105138

110. Uroporphyrinogen decarboxylase (uroporphyrinogen III) (UPPDC1_1), EC 4.1.1.37
   4 H+ + Uroporphyrinogen III ⇌ 4 CO2 + Coproporphyrinogen III  (chloroplast)
   Rhea 19865, 19866; KEGG R03197; MetaNetX MNXR105140

111. Porphobilinogen synthase (PPBNGS_h), EC 4.2.1.24
   2 5-Amino-4-oxopentanoate ⇌ 2 H2O + H+ + Porphobilinogen  (chloroplast)